One subsystem of AGORA2 Enterococcus faecium E1573, a genome-scale metabolic model of Enterococcus faecium E1573, version 2.01: 9 reactions and 13 genes.

1. 1,4-beta-D-Glucan glucohydrolase, EC 3.2.1.21
   cellobiose + Water -> 2 D-glucose  (cytosol)
   Genes: OI5_RS14635 or OI5_RS09975 or OI5_RS13505 or OI5_RS09800 or OI5_RS19325

2. beta-glucosidase (methyl-alpha-D-glucoside), EC 3.2.1.21
   Water + alpha-Methyl-D-glucoside <-> D-glucose + methanol  (cytosol)
   Genes: OI5_RS09975 or OI5_RS13505 or OI5_RS14635 or OI5_RS19325 or OI5_RS09800

3. beta-glucosidase, EC 3.2.1.21
   Water + beta-Methylglucoside <-> D-glucose + methanol  (cytosol)
   Genes: OI5_RS19325 or OI5_RS09800 or OI5_RS09975 or OI5_RS13505 or OI5_RS14635

4. Maltose phosphorylase, EC 2.4.1.8
   Maltose + hydrogenphosphate <-> beta D-Glucose 1-phosphate + D-glucose  (cytosol)
   Genes: (OI5_RS13920 or OI5_RS11860 or OI5_RS17800) and (OI5_RS11860 or OI5_RS17800 or OI5_RS13920)

5. alpha,alpha-Trehalose:orthophosphate beta-D-glucosyltransferase, EC 2.4.1.64
   hydrogenphosphate + Trehalose <-> beta D-Glucose 1-phosphate + D-glucose  (cytosol)
   Genes: (OI5_RS13920 or OI5_RS11860 or OI5_RS17800) and (OI5_RS11860 or OI5_RS17800 or OI5_RS13920)

6. Alpha-Glucosidase, EC 3.2.1.20
   Water + Maltose -> 2 D-glucose  (cytosol)
   Genes: OI5_RS06285

7. maltose-6-phosphate hydrolase, EC 3.2.1.122
   Water + Maltose 6-phosphate -> D-Glucose 6-phosphate + D-glucose  (cytosol)
   Genes: OI5_RS14275

8. maltose O-acetyltransferase, EC 2.3.1.79
   Acetyl-CoA + Maltose <-> Acetyl-maltose + Coenzyme A  (cytosol)
   Genes: OI5_RS12950

9. trehalose-6-phosphate hydrolase, EC 3.2.1.93
   Water + alpha,alpha-Trehalose 6-phosphate -> D-Glucose 6-phosphate + D-glucose  (cytosol)
   Genes: OI5_RS14110 or OI5_RS17940

Subsystem: Starch and sucrose metabolism